Cofactor and Prosthetic Group Metabolism in an organism or community that the file does not name
Subsystem of SRR9220585.asm1 (Gibbons-Lab/2021_microbiome_course_data), a genome-scale metabolic model of an organism or community that the file does not name. It holds 27 reactions and 41 genes.
The model file names no subsystems; reactions are grouped by the subsystem or pathway that their identifiers have in BiGG, VMH, KEGG or MetaCyc, so a group may be only a fragment of its pathway.

reaction | equation | compartment | EC | gene rule | PMID
AKP1_2: Alkaline phosphatase (Dihydroneopterin) | 2-Amino-4-hydroxy-6-(erythro-1,2,3-trihydroxypropyl)dihydropteridine triphosphate + 3 H2O → Dihydroneopterin + 2 H+ + 3 Phosphate | cytosol | - | k141_36_99 | -
GTPCII_1: GTP cyclohydrolase II | GTP + 3 H2O → 2 5 Diamino 6 hydroxy 4 5 phosphoribosylamino pyrimidine + Formate + 2 H+ + Diphosphate | cytosol | - | k141_74_10 | -
GTPDPK_1: ATP:GTP 3'-diphosphotransferase | ATP + GTP → AMP + Guanosine 3'-diphosphate 5'-triphosphate + H+ | cytosol | 2.7.6.5 | k141_1097_42 | -
HMPK1_1: Hydroxymethylpyrimidine kinase (ATP) | 4-Amino-5-hydroxymethyl-2-methylpyrimidine + ATP → 4-Amino-2-methyl-5-phosphomethylpyrimidine + ADP + H+ | cytosol | - | k141_1677_145 | -
HPPK2_1: 6-hydroxymethyl-dihydropterin pyrophosphokinase | 6-hydroxymethyl dihydropterin + ATP → 6-hydroxymethyl-dihydropterin pyrophosphate + AMP + H+ | cytosol | - | k141_528_308 | -
LIPATPT_2: Lipoate-ATP adenylate transferase | ATP + H+ + Lipoate → Lipoyl-AMP + Diphosphate | cytosol | - | k141_528_149 or k141_946_28 | -
NMNHYD_1: Nicotinamide ribonucleotide phosphohydrolase | H2O + NMN → Phosphate + N Ribosylnicotinamide | cytosol | - | k141_360_115 | -
PNP_1: Purine-nucleoside phosphorylase | Phosphate + N Ribosylnicotinamide ⇌ Nicotinamide + Alpha-D-Ribose 1-phosphate + H+ | cytosol | - | k141_528_147 | -
NP1_1: Nucleotide phosphatase | Nicotinate D-ribonucleoside + Phosphate ⇌ Nicotinate + Alpha-D-Ribose 1-phosphate + H+ | cytosol | - | k141_528_147 | -
PANTS_1: Pantothenate synthase | Beta-Alanine + ATP + (R)-Pantoate → AMP + (R)-Pantothenate + Diphosphate + H+ | cytosol | - | k141_1746_98 | -
PNTK_1: Pantothenate kinase | ATP + (R)-Pantothenate → D-4'-Phosphopantothenate + ADP + H+ | cytosol | - | k141_481_7 | -
PPNCL2_1: Phosphopantothenate-cysteine ligase | D-4'-Phosphopantothenate + CTP + L-Cysteine → N-((R)-4-Phosphopantothenoyl)-L-cysteine + CMP + Diphosphate + H+ | cytosol | - | k141_718_20 | -
PYDXK_1: Pyridoxal kinase | ATP + Pyridoxal → ADP + Pyridoxal 5'-phosphate + H+ | cytosol | - | k141_1620_49 | -
RBFK_1: Riboflavin kinase | ATP + Riboflavin C17H20N4O6 → ADP + FMN C17H19N4O9P + H+ | cytosol | - | k141_187_2 | -
FMNAT_1: FMN adenylyltransferase | ATP + FMN C17H19N4O9P + H+ → FAD + Diphosphate | cytosol | - | k141_187_2 | -
RBFSa_1: Riboflavin synthase | 4-(1-D-Ribitylamino)-5-aminouracil + 3,4-dihydroxy-2-butanone 4-phosphate → 6,7-Dimethyl-8-(1-D-ribityl)lumazine + 2 H2O + Phosphate | cytosol | - | k141_1990_100 | -
SMIA1: Staphyloferrin A Mediated Iron Acquisition | Fe2+ + Staphyloferrin A ⇌ Iron bound extracellular staphyloferrin A | extracellular space | - | k141_2096_7 and k141_2096_8 and k141_2096_9 | -
SMIB1: Staphyloferrin B Mediated Iron Acquisition | Fe2+ + Staphyloferrin B ⇌ Iron bound extracellular staphyloferrin B | extracellular space | - | k141_2096_7 and k141_2096_8 and k141_2096_9 | -
SPODM_1: Superoxide dismutase | 2 Superoxide anion + 2 H+ → Hydrogen peroxide + O2 | cytosol | - | k141_360_40 | -
THIORDXi: Hydrogen peroxide reductase (thioredoxin) | Hydrogen peroxide + Reduced thioredoxin → 2 H2O + Oxidized thioredoxin | cytosol | 1.11.1.15, 1.11.1.16 | k141_10_99 or k141_1962_13 or k141_2086_7 or k141_251_194 or k141_439_67 or (k141_1365_2 and k141_2086_7) or (k141_1558_27 and k141_158_6) or (k141_1558_27 and k141_439_67) or (k141_158_6 and k141_300_51) or (k141_1613_10 and k141_1962_13) or (k141_1962_13 and k141_2086_7) or (k141_1962_13 and k141_251_194) or (k141_1990_15 and k141_300_51) or (k141_2086_7 and k141_723_70) or (k141_300_51 and k141_439_67) or (k141_158_6 and k141_2086_7 and k141_2096_26) or (k141_158_6 and k141_2096_25 and k141_2096_26) or (k141_1613_10 and k141_1962_13 and k141_2086_7) or (k141_1962_13 and k141_2086_7 and k141_251_194) or (k141_2086_7 and k141_2096_26 and k141_439_67) or (k141_2096_25 and k141_2096_26 and k141_439_67) | -
THZPSN_1: Thiazole phosphate synthesis | ATP + L-Cysteine + 1-deoxy-D-xylulose 5-phosphate + L-Tyrosine → 4-Hydroxy-benzyl alcohol + 4-Methyl-5-(2-phosphoethyl)-thiazole + L-Alanine + AMP + CO2 + H2O + Diphosphate + H+ | cytosol | - | k141_33_82 | -
UPP3MT_3: Uroporphyrinogen methyltransferase | 2 S-Adenosyl-L-methionine + Uroporphyrinogen III → 2 S-Adenosyl-L-homocysteine + Dihydrosirohydrochlorin + H+ | cytosol | - | k141_637_188 | -
GCCa_1: Glycine-cleavage complex | GcvH N6-(lipoyl)lysine + Glycine + H+ → CO2 + S-Aminomethyldihydrolipoylprotein (gcvH) | cytosol | - | k141_575_3 and k141_783_1 and k141_912_27 | -
GCCb_1: Glycine cleavage complex | S-Aminomethyldihydrolipoylprotein (gcvH) + 5,6,7,8-Tetrahydrofolate → Dihydrolipolprotein (gcvH) + 5,10-Methylenetetrahydrofolate + Ammonium | cytosol | - | k141_575_3 and k141_785_12 | -
GCCc_1: Glycine-cleavage complex | Dihydrolipolprotein (gcvH) + NAD+ ⇌ GcvH N6-(lipoyl)lysine + H+ + NADH | cytosol | - | k141_528_282 and k141_575_3 | -
GCVHADPr: GcvH-L complex ADP ribosylation | N-Lipoyl gcvh-L protein + NAD+ → N-Lipoyl ADP-ribose gcvh-L protein + Nicotinamide | cytosol | - | - | -
GCVHRADPr: GcvH-L complex reverse ADP ribosylation | N-Lipoyl ADP-ribose gcvh-L protein + H2O → ADPribose + N-Lipoyl gcvh-L protein + H+ | cytosol | - | k141_1680_11 | -